EMBL GEMs Jonquetella anthropi DSM 22815: Glycine, serine, alanine, and threonine metabolism
Organism: Jonquetella anthropi DSM 22815
3 reactions and 3 genes.
The model file names no subsystems; reactions are grouped by the subsystem or pathway that their identifiers have in BiGG, VMH, KEGG or MetaCyc, so a group may be only a fragment of its pathway.

1. Glycine C acetyltransferase  irreversible, EC 2.3.1.37
   L-2-Amino-3-oxobutanoate + CoA => Acetyl-CoA + Glycine  (cytosol)
   Genes: WP_008521064.1

2. L-allo-Threonine Aldolase, EC 4.1.2.5
   L-Allo-threonine => Acetaldehyde + Glycine  (cytosol)
   Genes: WP_008519468.1

3. Threonine aldolase, EC 4.1.2.5
   L-Threonine => Acetaldehyde + Glycine  (cytosol)
   Genes: WP_008519468.1 or WP_008523124.1